One subsystem of Path2Models BMID000000141087, a genome-scale metabolic model of Streptococcus salivarius (strain CCHSS3): 10 reactions and 16 genes.
The model assigns no subsystems; reactions are grouped by the KEGG pathway of their KEGG reaction, so a group may be only a fragment of its pathway. Arrows are two-way because the pipeline did not curate directions.

1. butanal:NAD+ oxidoreductase (CoA-acylating), EC 1.2.1.10, 1.2.1.57
   H(+) + NADH(2-) + butanoyl-CoA <-> butanal + CoA + NAD(+)  (intracellular)
   Genes: SALIVB_2019

2. R03545, EC 1.1.1.-
   H(+) + butanal + NADPH <-> butan-1-ol + NADP(+)  (intracellular)

3. butanal:NADP+ oxidoreductase (CoA-acylating), EC 1.2.1.10, 1.2.1.57
   H(+) + butanoyl-CoA + NADPH <-> butanal + CoA + NADP(+)  (intracellular)

4. (S)-3-Hydroxybutanoyl-CoA hydro-lyase, EC 4.2.1.-, 4.2.1.116, 4.2.1.17, 4.2.1.55
   H2O + crotonoyl-CoA(4-) <-> (S)-3-hydroxybutanoyl-CoA(4-)  (intracellular)

5. acetyl-CoA:acetoacetyl-CoA C-acetyltransferase (thioester-hydrolysing, carboxymethyl-forming), EC 2.3.3.10, 4.1.3.5
   H(+) + CoA + (3S)-3-hydroxy-3-methylglutaryl-CoA(5-) <-> acetoacetyl-CoA(4-) + H2O + acetyl-CoA(4-)  (intracellular)
   Genes: SALIVB_1510

6. Acetyl-CoA:formate C-acetyltransferase, EC 1.97.1.4, 2.3.1.54
   CoA + pyruvate <-> acetyl-CoA(4-) + formate  (intracellular)
   Genes: SALIVB_1775 or SALIVB_1061 or SALIVB_1062 or SALIVB_1063 or SALIVB_1064 or MetaCyc_GI6B_1745_MONOMER

7. pyruvate:ferredoxin 2-oxidoreductase (CoA-acetylating), EC 1.2.7.-, 1.2.7.1
   H(+) + CO(2) + reduced ferredoxin + acetyl-CoA(4-) <-> CoA + oxidized ferredoxin + pyruvate  (intracellular)
   Genes: SALIVB_1061 or SALIVB_1062 or SALIVB_1063 or SALIVB_1064 or SALIVB_1775

8. pyruvate:pyruvate acetaldehydetransferase (decarboxylating), EC 2.2.1.6, 4.1.3.18
   H(+) + 2 pyruvate <-> CO(2) + 2-acetyllactate  (intracellular)
   Genes: SALIVB_0952 or SALIVB_2010 or SALIVB_2011 or MetaCyc_GI6B_946_MONOMER or MetaCyc_GI6B_1975_MONOMER or MetaCyc_GI6B_1976_MONOMER

9. 2-Acetolactate carboxy-lyase, EC 4.1.1.5
   H(+) + 2-acetyllactate <-> CO(2) + (R)-acetoin  (intracellular)
   Genes: SALIVB_0953 or MetaCyc_GI6B_947_MONOMER

10. (S)-3-hydroxy-3-methylglutaryl-CoA acetoacetate-lyase (acetyl-CoA-forming), EC 4.1.3.4
   acetoacetate + acetyl-CoA(4-) <-> (3S)-3-hydroxy-3-methylglutaryl-CoA(5-)  (intracellular)

Genes: SALIVB_1510, SALIVB_0952, SALIVB_2010, SALIVB_2011, MetaCyc_GI6B_946_MONOMER, MetaCyc_GI6B_1975_MONOMER, MetaCyc_GI6B_1976_MONOMER, SALIVB_1775, SALIVB_1061, SALIVB_1062, SALIVB_1063, SALIVB_1064, MetaCyc_GI6B_1745_MONOMER, SALIVB_2019, SALIVB_0953, MetaCyc_GI6B_947_MONOMER

Subsystem: Butanoate metabolism